Cardiolipin Biosynthesis CL(18:0/14:0/22:5(7Z,10Z,13Z,16Z,19Z)/18:2(9Z,12Z)) (SMP0289375)

Organism: Mus musculus
Category: Metabolite Pathway / Metabolic

Description:
Cardiolipin (CL) is an important component of the inner mitochondrial membrane where it constitutes about 20% of the total lipid composition. It is essential for the optimal function of numerous enzymes that are involved in mitochondrial energy metabolism (Wikipedia). Cardiolipin biosynthesis occurs mainly in the mitochondria, but there also exists an alternative synthesis route for CDP-diacylglycerol that takes place in the endoplasmic reticulum. This second route may supplement this pathway. All membrane-localized enzymes are coloured dark green in the image. First, dihydroxyacetone phosphate (or glycerone phosphate) from glycolysis is used by the cytosolic enzyme glycerol-3-phosphate dehydrogenase [NAD(+)] to synthesize sn-glycerol 3-phosphate. Second, the mitochondrial outer membrane enzyme glycerol-3-phosphate acyltransferase esterifies an acyl-group to the sn-1 position of sn-glycerol 3-phosphate to form 1-acyl-sn-glycerol 3-phosphate (lysophosphatidic acid or LPA). Third, the enzyme 1-acyl-sn-glycerol-3-phosphate acyltransferase converts LPA into phosphatidic acid (PA or 1,2-diacyl-sn-glycerol 3-phosphate) by esterifying an acyl-group to the sn-2 position of the glycerol backbone. PA is then transferred to the inner mitochondrial membrane to continue cardiolipin synthesis. Fourth, magnesium-dependent phosphatidate cytidylyltransferase catalyzes the conversion of PA into CDP-diacylglycerol. Fifth, CDP-diacylglycerol--glycerol-3-phosphate 3-phosphatidyltransferase synthesizes phosphatidylglycerophosphate (PGP). Sixth, phosphatidylglycerophosphatase and protein-tyrosine phosphatase dephosphorylates PGP to form phosphatidylglycerol (PG). Last, cardiolipin synthase catalyzes the synthesis of cardiolipin by transferring a phosphatidyl group from a second CDP-diacylglycerol to PG. It requires a divalent metal cation cofactor.

References:
PMID 3027100, PMID 3755721, PMID 3015943, PMID 1721057, PMID 16682971, PMID 16141072